A KEGG organism pathway
Organism: Thermocrinis albus (Prokaryotes > Bacteria > Aquificota > Thermocrinis)
Derived from the reference map by orthology, which does not show that the pathway is active here.

## Reaction sequence 1
1. Acetyl-[acyl-carrier protein] + Malonyl-[acyl-carrier protein] => Acetoacetyl-[acp]. Acetyl-[acyl-carrier protein] + Malonyl-[acyl-carrier protein] <=> Acetoacetyl-[acp] + CO2 + Acyl-carrier protein (R04355, EC 2.3.1.179). Catalysed by 3-oxoacyl-[acyl-carrier-protein] synthase II: Thal_0097.
2. Acetoacetyl-[acp] => (3R)-3-Hydroxybutanoyl-[acyl-carrier protein]. (3R)-3-Hydroxybutanoyl-[acyl-carrier protein] + NADP+ <=> Acetoacetyl-[acp] + NADPH + H+ (R04533, EC 1.1.1.100). Catalysed by 3-oxoacyl-[acyl-carrier protein] reductase: Thal_0648.
3. (3R)-3-Hydroxybutanoyl-[acyl-carrier protein] => But-2-enoyl-[acyl-carrier protein]. (3R)-3-Hydroxybutanoyl-[acyl-carrier protein] <=> But-2-enoyl-[acyl-carrier protein] + H2O (R04428, EC 4.2.1.59). Catalysed by 3-hydroxyacyl-[acyl-carrier-protein] dehydratase: Thal_0981.
4. But-2-enoyl-[acyl-carrier protein] => Butyryl-[acp]. Butyryl-[acp] + NAD+ <=> But-2-enoyl-[acyl-carrier protein] + NADH + H+ (R04429, EC 1.3.1.9). Catalysed by enoyl-[acyl-carrier protein] reductase I: Thal_0538. Alternatively: Butyryl-[acp] + NADP+ <=> But-2-enoyl-[acyl-carrier protein] + NADPH + H+ (R04430, EC 1.3.1.10). Catalysed by enoyl-[acyl-carrier protein] reductase I: Thal_0538.
5. Butyryl-[acp] + Malonyl-[acyl-carrier protein] => 3-Oxohexanoyl-[acp]. Butyryl-[acp] + Malonyl-[acyl-carrier protein] <=> 3-Oxohexanoyl-[acp] + CO2 + Acyl-carrier protein (R04952, EC 2.3.1.179). Catalysed by 3-oxoacyl-[acyl-carrier-protein] synthase II: Thal_0097.
6. 3-Oxohexanoyl-[acp] => (3R)-3-Hydroxyhexanoyl-[acyl-carrier protein]. (3R)-3-Hydroxyhexanoyl-[acyl-carrier protein] + NADP+ <=> 3-Oxohexanoyl-[acp] + NADPH + H+ (R04953, EC 1.1.1.100). Catalysed by 3-oxoacyl-[acyl-carrier protein] reductase: Thal_0648.
7. (3R)-3-Hydroxyhexanoyl-[acyl-carrier protein] => trans-Hex-2-enoyl-[acp]. (3R)-3-Hydroxyhexanoyl-[acyl-carrier protein] <=> trans-Hex-2-enoyl-[acp] + H2O (R04954, EC 4.2.1.59). Catalysed by 3-hydroxyacyl-[acyl-carrier-protein] dehydratase: Thal_0981.
8. trans-Hex-2-enoyl-[acp] => Hexanoyl-[acp]. Hexanoyl-[acp] + NAD+ <=> trans-Hex-2-enoyl-[acp] + NADH + H+ (R04955, EC 1.3.1.9). Catalysed by enoyl-[acyl-carrier protein] reductase I: Thal_0538. Alternatively: Hexanoyl-[acp] + NADP+ <=> trans-Hex-2-enoyl-[acp] + NADPH + H+ (R04956, EC 1.3.1.10). Catalysed by enoyl-[acyl-carrier protein] reductase I: Thal_0538.
9. Hexanoyl-[acp] + Malonyl-[acyl-carrier protein] => 3-Oxooctanoyl-[acp]. Hexanoyl-[acp] + Malonyl-[acyl-carrier protein] <=> 3-Oxooctanoyl-[acp] + CO2 + Acyl-carrier protein (R04957, EC 2.3.1.179). Catalysed by 3-oxoacyl-[acyl-carrier-protein] synthase II: Thal_0097.
10. 3-Oxooctanoyl-[acp] => (3R)-3-Hydroxyoctanoyl-[acyl-carrier protein]. (3R)-3-Hydroxyoctanoyl-[acyl-carrier protein] + NADP+ <=> 3-Oxooctanoyl-[acp] + NADPH + H+ (R04536, EC 1.1.1.100). Catalysed by 3-oxoacyl-[acyl-carrier protein] reductase: Thal_0648.
11. (3R)-3-Hydroxyoctanoyl-[acyl-carrier protein] => trans-Oct-2-enoyl-[acp]. (3R)-3-Hydroxyoctanoyl-[acyl-carrier protein] <=> trans-Oct-2-enoyl-[acp] + H2O (R04537, EC 4.2.1.59). Catalysed by 3-hydroxyacyl-[acyl-carrier-protein] dehydratase: Thal_0981.
12. trans-Oct-2-enoyl-[acp] => Octanoyl-[acp]. Octanoyl-[acp] + NAD+ <=> trans-Oct-2-enoyl-[acp] + NADH + H+ (R04958, EC 1.3.1.9). Catalysed by enoyl-[acyl-carrier protein] reductase I: Thal_0538. Alternatively: Octanoyl-[acp] + NADP+ <=> trans-Oct-2-enoyl-[acp] + NADPH + H+ (R04959, EC 1.3.1.10). Catalysed by enoyl-[acyl-carrier protein] reductase I: Thal_0538.
13. Octanoyl-[acp] + Malonyl-[acyl-carrier protein] => 3-Oxodecanoyl-[acp]. Octanoyl-[acp] + Malonyl-[acyl-carrier protein] <=> 3-Oxodecanoyl-[acp] + CO2 + Acyl-carrier protein (R04960, EC 2.3.1.179). Catalysed by 3-oxoacyl-[acyl-carrier-protein] synthase II: Thal_0097.
14. 3-Oxodecanoyl-[acp] => (3R)-3-Hydroxydecanoyl-[acyl-carrier protein]. (3R)-3-Hydroxydecanoyl-[acyl-carrier protein] + NADP+ <=> 3-Oxodecanoyl-[acp] + NADPH (R04534, EC 1.1.1.100). Catalysed by 3-oxoacyl-[acyl-carrier protein] reductase: Thal_0648.
15. (3R)-3-Hydroxydecanoyl-[acyl-carrier protein] => trans-Dec-2-enoyl-[acp]. (3R)-3-Hydroxydecanoyl-[acyl-carrier protein] <=> trans-Dec-2-enoyl-[acp] + H2O (R04535, EC 4.2.1.59). Catalysed by 3-hydroxyacyl-[acyl-carrier-protein] dehydratase: Thal_0981.
16. trans-Dec-2-enoyl-[acp] => Decanoyl-[acp]. Decanoyl-[acp] + NAD+ <=> trans-Dec-2-enoyl-[acp] + NADH + H+ (R04961, EC 1.3.1.9). Catalysed by enoyl-[acyl-carrier protein] reductase I: Thal_0538. Alternatively: Decanoyl-[acp] + NADP+ <=> trans-Dec-2-enoyl-[acp] + NADPH + H+ (R04962, EC 1.3.1.10). Catalysed by enoyl-[acyl-carrier protein] reductase I: Thal_0538.
17. Decanoyl-[acp] + Malonyl-[acyl-carrier protein] => 3-Oxododecanoyl-[acp]. Decanoyl-[acp] + Malonyl-[acyl-carrier protein] <=> 3-Oxododecanoyl-[acp] + CO2 + Acyl-carrier protein (R04963, EC 2.3.1.179). Catalysed by 3-oxoacyl-[acyl-carrier-protein] synthase II: Thal_0097.
18. 3-Oxododecanoyl-[acp] => (3R)-3-Hydroxydodecanoyl-[acyl-carrier protein]. (3R)-3-Hydroxydodecanoyl-[acyl-carrier protein] + NADP+ <=> 3-Oxododecanoyl-[acp] + NADPH + H+ (R04964, EC 1.1.1.100). Catalysed by 3-oxoacyl-[acyl-carrier protein] reductase: Thal_0648.
19. (3R)-3-Hydroxydodecanoyl-[acyl-carrier protein] => trans-Dodec-2-enoyl-[acp]. (3R)-3-Hydroxydodecanoyl-[acyl-carrier protein] <=> trans-Dodec-2-enoyl-[acp] + H2O (R04965, EC 4.2.1.59). Catalysed by 3-hydroxyacyl-[acyl-carrier-protein] dehydratase: Thal_0981.
20. trans-Dodec-2-enoyl-[acp] => Dodecanoyl-[acyl-carrier protein]. Dodecanoyl-[acyl-carrier protein] + NAD+ <=> trans-Dodec-2-enoyl-[acp] + NADH + H+ (R04724, EC 1.3.1.9). Catalysed by enoyl-[acyl-carrier protein] reductase I: Thal_0538. Alternatively: Dodecanoyl-[acyl-carrier protein] + NADP+ <=> trans-Dodec-2-enoyl-[acp] + NADPH + H+ (R04725, EC 1.3.1.10). Catalysed by enoyl-[acyl-carrier protein] reductase I: Thal_0538.
21. Dodecanoyl-[acyl-carrier protein] + Malonyl-[acyl-carrier protein] => 3-Oxotetradecanoyl-[acp]. Dodecanoyl-[acyl-carrier protein] + Malonyl-[acyl-carrier protein] <=> 3-Oxotetradecanoyl-[acp] + CO2 + Acyl-carrier protein (R04726, EC 2.3.1.179). Catalysed by 3-oxoacyl-[acyl-carrier-protein] synthase II: Thal_0097.
22. 3-Oxotetradecanoyl-[acp] => (3R)-3-Hydroxytetradecanoyl-[acyl-carrier protein]. (3R)-3-Hydroxytetradecanoyl-[acyl-carrier protein] + NADP+ <=> 3-Oxotetradecanoyl-[acp] + NADPH + H+ (R04566, EC 1.1.1.100). Catalysed by 3-oxoacyl-[acyl-carrier protein] reductase: Thal_0648.
23. (3R)-3-Hydroxytetradecanoyl-[acyl-carrier protein] => trans-Tetradec-2-enoyl-[acp]. (3R)-3-Hydroxytetradecanoyl-[acyl-carrier protein] <=> trans-Tetradec-2-enoyl-[acp] + H2O (R04568, EC 4.2.1.59). Catalysed by 3-hydroxyacyl-[acyl-carrier-protein] dehydratase: Thal_0981.
24. trans-Tetradec-2-enoyl-[acp] => Tetradecanoyl-[acp]. Tetradecanoyl-[acp] + NAD+ <=> trans-Tetradec-2-enoyl-[acp] + NADH + H+ (R04966, EC 1.3.1.9). Catalysed by enoyl-[acyl-carrier protein] reductase I: Thal_0538. Alternatively: Tetradecanoyl-[acp] + NADP+ <=> trans-Tetradec-2-enoyl-[acp] + NADPH + H+ (R04967, EC 1.3.1.10). Catalysed by enoyl-[acyl-carrier protein] reductase I: Thal_0538.
25. Tetradecanoyl-[acp] + Malonyl-[acyl-carrier protein] => 3-Oxohexadecanoyl-[acp]. Tetradecanoyl-[acp] + Malonyl-[acyl-carrier protein] <=> 3-Oxohexadecanoyl-[acp] + CO2 + Acyl-carrier protein (R04968, EC 2.3.1.179). Catalysed by 3-oxoacyl-[acyl-carrier-protein] synthase II: Thal_0097.
26. 3-Oxohexadecanoyl-[acp] => (3R)-3-Hydroxypalmitoyl-[acyl-carrier protein]. (3R)-3-Hydroxypalmitoyl-[acyl-carrier protein] + NADP+ <=> 3-Oxohexadecanoyl-[acp] + NADPH + H+ (R04543, EC 1.1.1.100). Catalysed by 3-oxoacyl-[acyl-carrier protein] reductase: Thal_0648.
27. (3R)-3-Hydroxypalmitoyl-[acyl-carrier protein] => trans-Hexadec-2-enoyl-[acp]. (3R)-3-Hydroxypalmitoyl-[acyl-carrier protein] <=> trans-Hexadec-2-enoyl-[acp] + H2O (R04544, EC 4.2.1.59). Catalysed by 3-hydroxyacyl-[acyl-carrier-protein] dehydratase: Thal_0981.
28. trans-Hexadec-2-enoyl-[acp] => Hexadecanoyl-[acp]. Hexadecanoyl-[acp] + NAD+ <=> trans-Hexadec-2-enoyl-[acp] + NADH + H+ (R04969, EC 1.3.1.9). Catalysed by enoyl-[acyl-carrier protein] reductase I: Thal_0538. Alternatively: Hexadecanoyl-[acp] + NADP+ <=> trans-Hexadec-2-enoyl-[acp] + NADPH + H+ (R04970, EC 1.3.1.10). Catalysed by enoyl-[acyl-carrier protein] reductase I: Thal_0538.

## Reaction sequence 2 (genes listed for only part of it)
1. Acetyl-CoA => Malonyl-CoA. ATP + Acetyl-CoA + HCO3- <=> ADP + Orthophosphate + Malonyl-CoA (R00742, EC 6.4.1.2). Catalysed by acetyl-CoA carboxylase, biotin carboxylase subunit: Thal_0790; acetyl-CoA carboxylase carboxyl transferase subunit alpha: Thal_0345; acetyl-CoA carboxylase carboxyl transferase subunit beta: Thal_1525; acetyl-CoA carboxylase biotin carboxyl carrier protein: Thal_1534.
2. Malonyl-CoA => Malonyl-[acyl-carrier protein]. Malonyl-CoA + Acyl-carrier protein <=> CoA + Malonyl-[acyl-carrier protein] (R01626, EC 2.3.1.39). Catalysed by [acyl-carrier-protein] S-malonyltransferase: Thal_1074.
3. From the substrate of step 1: Acetyl-CoA => Acetyl-[acyl-carrier protein]. Reaction R01624. No gene is listed for this step.
4. Acetyl-[acyl-carrier protein] + Malonyl-[acyl-carrier protein] => Acetoacetyl-[acp]. Reaction R04355 (Thal_0097), as in step 1 of reaction sequence 1.
Alternative to steps 3-4: Acetyl-CoA + Malonyl-[acyl-carrier protein] => Acetoacetyl-[acp]. Acetyl-CoA + Malonyl-[acyl-carrier protein] <=> Acetoacetyl-[acp] + CoA + CO2 (R10707, EC 2.3.1.180). Catalysed by 3-oxoacyl-[acyl-carrier-protein] synthase III: Thal_0901.

## Further reactions
Hexadecanoic acid => Palmitoyl-CoA. ATP + Hexadecanoic acid + CoA <=> AMP + Palmitoyl-CoA + Diphosphate (R01280, EC 6.2.1.3). Catalysed by long-chain-fatty-acid---CoA ligase: Thal_0366.
Hexadecanoyl-[acp] => 3-Oxostearoyl-[acp]. Hexadecanoyl-[acp] + Malonyl-[acyl-carrier protein] <=> 3-Oxostearoyl-[acp] + Acyl-carrier protein + CO2 (R07762, EC 2.3.1.179). Catalysed by 3-oxoacyl-[acyl-carrier-protein] synthase II: Thal_0097.
3-Oxostearoyl-[acp] => (3R)-3-Hydroxyoctadecanoyl-[acyl-carrier protein]. 3-Oxostearoyl-[acp] + NADPH + H+ <=> (3R)-3-Hydroxyoctadecanoyl-[acyl-carrier protein] + NADP+ (R07763, EC 1.1.1.100). Catalysed by 3-oxoacyl-[acyl-carrier protein] reductase: Thal_0648.
(3R)-3-Hydroxyoctadecanoyl-[acyl-carrier protein] => (2E)-Octadecenoyl-[acp]. (3R)-3-Hydroxyoctadecanoyl-[acyl-carrier protein] <=> (2E)-Octadecenoyl-[acp] + H2O (R07764, EC 2.3.1.-, 4.2.1.-). Catalysed by 3-hydroxyacyl-[acyl-carrier-protein] dehydratase: Thal_0981.
(2E)-Octadecenoyl-[acp] => Octadecanoyl-[acyl-carrier protein]. (2E)-Octadecenoyl-[acp] + NADH + H+ <=> Octadecanoyl-[acyl-carrier protein] + NAD+ (R07765, EC 1.3.1.9). Catalysed by enoyl-[acyl-carrier protein] reductase I: Thal_0538.

The pathway described above: Fatty acid metabolism - Thermocrinis albus
KEGG pathway tal01212
Class: Pathway map

## Modules complete in this genome
beta-Oxidation, acyl-CoA synthesis (M00086)
Fatty acid biosynthesis, initiation (M00082)
Fatty acid biosynthesis, elongation (M00083)

## Related pathways
Citrate cycle (TCA cycle)
